Path2Models BMID000000141671: Biotin metabolism
Organism: Streptococcus dysgalactiae subsp. equisimilis (strain GGS_124)
10 reactions and 7 genes.
The model assigns no subsystems; reactions are grouped by the KEGG pathway of their KEGG reaction, so a group may be only a fragment of its pathway. Arrows are two-way because the pipeline did not curate directions.

- H(+) + AMP + Holo-[carboxylase] <=> biotinyl-5'-AMP + Apo-[carboxylase] in the intracellular. Biotinyl-5'-AMP:apo-[carboxylase] ligase (AMP-forming) (EC 6.3.4.10, 6.3.4.11, 6.3.4.15, 6.3.4.9), encoded by SDEG_1373.
- H(+) + ATP + biotin <=> diphosphate(3-) + biotinyl-5'-AMP in the intracellular. biotin:CoA ligase (AMP-forming) (EC 6.2.1.11, 6.3.4.10, 6.3.4.11, 6.3.4.15, 6.3.4.9), encoded by SDEG_1373.
- 2 H(+) + dethiobiotin(1-) + 2 S-adenosyl-L-methionine + 2 e(-) + a sulfur acceptor <=> biotin + 2 5'-deoxyadenosine + 2 L-methionine zwitterion in the intracellular. dethiobiotin:sulfur sulfurtransferase (EC 2.8.1.6), encoded by SDEG_0379.
- 2 H2O + Holo-[carboxylase] <=> Biocytin + 2 a peptide in the intracellular. R04869 (EC 3.4.-.-), encoded by SDEG_2038.
- H(+) + NADPH + 3-Ketoglutaryl-[acp] methyl ester <=> NADP(+) + 3-Hydroxyglutaryl-[acp] methyl ester in the intracellular. 3-hydroxyglutaryl-[acp]-methyl-ester:NADP+ oxidoreductase (EC 1.1.1.100), encoded by SDEG_0480 or SDEG_1818.
- H2O + Enoylglutaryl-[acp] methyl ester <=> 3-Hydroxyglutaryl-[acp] methyl ester in the intracellular. 3-hydroxyglutaryl-[acp]-methyl-ester hydro-lyase (EC 4.2.1.59), encoded by SDEG_1815.
- H(+) + NADPH + 3-Ketopimeloyl-[acp] methyl ester <=> NADP(+) + 3-Hydroxypimeloyl-[acp] methyl ester in the intracellular. 3-hydroxypimeloyl-[acp]-methyl-ester:NADP+ oxidoreductase (EC 1.1.1.100), encoded by SDEG_0480 or SDEG_1818.
- H2O + Enoylpimeloyl-[acp] methyl ester <=> 3-Hydroxypimeloyl-[acp] methyl ester in the intracellular. 3-hydroxypimeloyl-[acp]-methyl-ester hydro-lyase (EC 4.2.1.59), encoded by SDEG_1815.
- CO(2) + holo-[acyl-carrier protein] + 3-Ketopimeloyl-[acp] methyl ester <=> carboxyacetyl-[acyl-carrier protein] + Glutaryl-[acp] methyl ester in the intracellular. glutaryl-[acp]-methyl-ester:malonyl-[acyl-carrier protein] C-acyltransferase (decarboxylating) (EC 2.3.1.179, 2.3.1.41), encoded by SDEG_1817.
- CO(2) + holo-[acyl-carrier protein] + 3-Ketoglutaryl-[acp] methyl ester <=> carboxyacetyl-[acyl-carrier protein] + Malonyl-[acp] methyl ester in the intracellular. malonyl-[acyl-carrier protein]-methyl-ester:malonyl-[acyl-carrier protein] C-acyltransferase (EC 2.3.1.179, 2.3.1.41), encoded by SDEG_1817.

Genes: SDEG_1373, SDEG_0379, SDEG_2038, SDEG_0480, SDEG_1818, SDEG_1815, SDEG_1817